1496.3125.PATRIC.KEGGprot.bhi (csbl/cdifficile_diet_interactions): Arginine and proline metabolism
Organism: an organism or community that the file does not name
24 reactions and 47 genes.
The model file names no subsystems; reactions are grouped by the subsystem or pathway that their identifiers have in BiGG, VMH, KEGG or MetaCyc, so a group may be only a fragment of its pathway.
Gene identifiers with a prefix, such as bcoh:BC6307_06830, appear to be sequence matches in KEGG and can belong to other species.

reaction | equation | compartment | EC | gene rule | PMID
rxn05124 | O2 + gamma-L-Glutamylputrescine + H2O => gamma-glutamyl-gamma-butyraldehyde + H2O2 + NH3 | cytosol | 1.4.3.-, 1.4.3.M3 | bcoh:BC6307_06830 or btt:HD73_0482 | -
N-acetyl-L-citrulline amidohydrolase | N-Acetyl-L-citrulline + H2O <=> Citrulline + Acetate | cytosol | 3.5.1.16 | cdf:CD630_03030 or cdc:CD196_0319 | -
2-N-acetyl-L-ornithine amidohydrolase | N-Acetylornithine + H2O <=> Acetate + Ornithine | cytosol | 3.5.1.14, 3.5.1.16 | cdf:CD630_03030 or cdc:CD196_0319 | -
L-Ornithine Ammonia-Lyase (Cyclizing; L-Proline-Forming) | Ornithine => L-Proline + NH3 | cytosol | 4.3.1.12 | cdc:CD196_0484 | -
1-pyrroline-5-carboxylate reductase | NADP + L-Proline <=> 1-Pyrroline-5-carboxylate + NADPH + 2 H+ | cytosol | 1.5.1.2 | tphg:FUT81_06700 or cdc:CD196_1368 or cdc:CD196_3096 or fpla:A4U99_07255 | -
1-pyrroline-5-carboxylate reductase | NAD + L-Proline <=> NADH + 2 H+ + 1-Pyrroline-5-carboxylate | cytosol | 1.5.1.2 | tphg:FUT81_06700 or cdc:CD196_1368 or cdc:CD196_3096 or fpla:A4U99_07255 | -
Proline Racemase | L-Proline => D-Proline | cytosol | 5.1.1.4 | cdf:CD630_32370 or apra:G3A50_21160 | -
5-Aminopentanoate:lipoate oxidoreductase (cyclizing) | (R)-Lipoic acid + 5-Aminopentanoate <=> D-Proline + Dihydrolipoate | cytosol | 1.21.4.1 | cdc:CD196_0399 or ccha:ELD05_12230 or btp:D805_1400 or toc:Toce_1683 or toc:Toce_1679 or cdf:CD630_32410 or egv:EGCR1_16890 or cdf:CD630_32440 or aft:BBF96_15365 | -
Carbamoyl-phosphate:L-ornithine carbamoyltransferase | Ornithine + Carbamoylphosphate => Phosphate + H+ + Citrulline | cytosol | 2.1.3.3 | csci:HDCHBGLK_00892 or cdc:CD196_1900 | -
Ornithine Decarboxylase | Ornithine + H+ => CO2 + Putrescine | cytosol | 4.1.1.17 | nsh:GXM_10276 | -
Acetyl-Coa:Putrescine N-Acetyltransferase | Putrescine + Acetyl-CoA => N-Acetylputrescine + CoA + H+ | cytosol | 2.3.1.57 | cdc:CD196_1072 or erd:G7062_03840 or cbe:Cbei_0012 or bmyc:DJ92_5606 or fno:Fnod_1206 | -
2-N-acetyl-L-ornithine:L-glutamate N-acetyltransferase | L-Glutamate + N-Acetylornithine <=> Ornithine + N-Acetyl-L-glutamate | cytosol | 2.3.1.35 | cdc:CD196_1903 | -
N4-Acetylaminobutanal:NAD+ oxidoreductase | N4-Acetylaminobutanal + H2O + NAD <=> 4-Acetamidobutanoate + NADH + 2 H+ | cytosol | 1.2.1.3 | cdc:CD196_2070 | -
4-Aminobutyraldehyde:NAD+ oxidoreductase | 4-Aminobutanal + H2O + NADP <=> GABA + NADPH + 2 H+ | cytosol | 1.2.1.3 | cdc:CD196_2070 | -
4-(Glutamylamino)butanoate amidohydrolase | gamma-Glutamyl-GABA + H2O <=> L-Glutamate + GABA | cytosol | 3.5.1.94 | vfu:vfu_A02175 | -
Amino-Acid N-Acetyltransferase | Acetyl-CoA + L-Glutamate => N-Acetyl-L-glutamate + CoA + H+ | cytosol | 2.3.1.1 | dsy:DSY1415 or mfz:AOB57_009545 or cdc:CD196_1903 or csr:Cspa_c42080 | -
L-erythro-4-Hydroxyglutamate:2-oxoglutarate aminotransferase | (2S,4R)-2-amino-4-hydroxypentanedioate + 2-Oxoglutarate <=> (2R)-2-hydroxy-4-oxopentanedioate + L-Glutamate | cytosol | 2.6.1.1, 2.6.1.23 | pdc:CDIF630_03092 or cdf:CD630_01070 or cdf:CD630_13390 | -
Creatinine amidohydrolase | Creatinine + H2O <=> Creatine | cytosol | 3.5.2.10 | crs:FQB35_12790 | -
Urea-1-carboxylate amidohydrolase | Allophanate + H2O + 3 H+ => 2 CO2 + 2 NH3 | cytosol | 3.5.1.54 | rle:pRL100433 or ndp:E2C04_14660 | -
Creatinine iminohydrolase | H2O + H+ + Creatinine <=> N-Methylhydantoin + NH3 | cytosol | 3.5.4.1, 3.5.4.21 | loki:Lokiarch_40350 | -
N-Methylimidazolidine-2,4-dione amidohydrolase (ATP-hydrolysing) | N-Methylhydantoin + 2 H2O + ATP => N-Carbamoylsarcosine + ADP + Phosphate + 2 H+ | cytosol | 3.5.2.14 | erf:FIU90_14340 | -
4-Guanidinobutanamide amidohydrolase | 4-Guanidinobutanamide + H2O => 4-Guanidinobutanoate + NH3 | cytosol | 3.5.1.4 | vei:Veis_0353 or fbt:D770_25305 or lagg:B0E33_10030 | -
Atp:L-Arginine Nomega-Phosphotransferase | ATP + L-Arginine <=> Phosphoarginine + ADP + H+ | cytosol | 2.7.3.3 | nsa:Nitsa_0767 | -
Agmatinase | Agmatine + H2O => Urea + Putrescine | cytosol | 3.5.3.11 | cdf:CD630_08910 | -

Genes: bcoh:BC6307_06830, btt:HD73_0482, cdc:CD196_0484, cdf:CD630_03030, cdc:CD196_0319, cdc:CD196_0399, ccha:ELD05_12230, btp:D805_1400, toc:Toce_1683, toc:Toce_1679, cdf:CD630_32410, egv:EGCR1_16890, cdf:CD630_32440, aft:BBF96_15365, cdc:CD196_2070, tphg:FUT81_06700, cdc:CD196_1368, cdc:CD196_3096, fpla:A4U99_07255, csci:HDCHBGLK_00892, cdc:CD196_1900, dsy:DSY1415, mfz:AOB57_009545, cdc:CD196_1903, csr:Cspa_c42080, pdc:CDIF630_03092, cdf:CD630_01070, cdf:CD630_13390, cdc:CD196_1072, erd:G7062_03840, cbe:Cbei_0012, bmyc:DJ92_5606, fno:Fnod_1206, cdf:CD630_32370, apra:G3A50_21160, nsh:GXM_10276, crs:FQB35_12790, vfu:vfu_A02175, rle:pRL100433, ndp:E2C04_14660, erf:FIU90_14340, loki:Lokiarch_40350, vei:Veis_0353, fbt:D770_25305, lagg:B0E33_10030, nsa:Nitsa_0767, cdf:CD630_08910